Escherichia coli K12 SEED model (migp11/consistency-analysis): Sialic Acid Metabolism
Organism: Escherichia coli K-12
6 reactions and 5 genes.

1. Acetyl-CoA:D-glucosamine-1-phosphate N-acetyltransferase, EC 2.3.1.157
   Acetyl-CoA + D-Glucosamine1-phosphate -> CoA + H+ + N-Acetyl-D-glucosamine1-phosphate  (cytosol)
   Genes: peg.3667

2. UTP:N-acetyl-alpha-D-glucosamine-1-phosphate uridylyltransferase, EC 2.7.7.23
   UTP + N-Acetyl-D-glucosamine1-phosphate <-> PPi + UDP-N-acetylglucosamine  (cytosol)
   Genes: peg.3667

3. UDP-N-acetyl-D-glucosamine 2-epimerase, EC 5.1.3.14
   UDP-N-acetylglucosamine <-> UDP-N-acetyl-D-mannosamine  (cytosol)
   Genes: peg.3715

4. N-Acetyl-D-glucosamine 6-phosphate 2-epimerase, EC 5.1.3.9
   N-Acetyl-D-glucosamine 6-phosphate <-> N-Acetylmannosamine 6-phosphate  (cytosol)
   Genes: peg.3167

5. N-Acetylneuraminate pyruvate-lyase, EC 4.1.3.3
   Neu5Ac <-> Pyruvate + N-Acetyl-D-mannosamine  (cytosol)
   Genes: peg.3169

6. D-Glucosamine 1-phosphate 1,6-phosphomutase, EC 5.4.2.10
   D-Glucosamine1-phosphate <-> D-Glucosamine phosphate  (cytosol)
   Genes: peg.3119

Genes: peg.3667, peg.3167, peg.3715, peg.3169, peg.3119